Pathway: RNA polymerase - Ehrlichia chaffeensis West Paces
KEGG pathway echp03020
Organism: Ehrlichia chaffeensis West Paces (Prokaryotes > Bacteria > Alphaproteobacteria > Ehrlichia)
Derived from the reference map by orthology, which does not show that the pathway is active here.
Class: Genetic Information Processing > Transcription

[Genes]
  rpoB (ECHWP_0833): DNA-directed RNA polymerase, beta subunit [K03043; EC 2.7.7.6]
  rpoC (ECHWP_0832): DNA-directed RNA polymerase, beta' subunit [K03046; EC 2.7.7.6]
  rpoA (ECHWP_0367): DNA-directed RNA polymerase, alpha subunit [K03040; EC 2.7.7.6]
  rpoZ (ECHWP_0703): DNA-directed RNA polymerase, omega subunit [K03060; EC 2.7.7.6]
